Ubiquinone and other terpenoid-quinone biosynthesis in Bacteroides stercoris
Subsystem of 46506.2062 (emmamglass/PATHGENN), a genome-scale metabolic model of Bacteroides stercoris. It holds 18 reactions and 17 genes.
The model file names no subsystems; reactions are grouped by the subsystem or pathway that their identifiers have in BiGG, VMH, KEGG or MetaCyc, so a group may be only a fragment of its pathway.
Gene identifiers with a prefix, such as maq:Maqu_1703, appear to be sequence matches in KEGG and can belong to other species.

1. 4-Hydroxybenzoyl-CoA hydrolase (rxn00965_c), EC 3.1.2.23
   4-Hydroxybenzoyl-CoA + H2O -> 4-Hydroxybenzoate + CoA + H+  (cytosol)
   Genes: maq:Maqu_1703 or xdo:XDD1_0581

2. R05614 (rxn32357_c), EC 2.1.1.64
   2-Octaprenyl-3-methyl-5-hydroxy-6-methoxy-1,4-benzoquinone + S-Adenosyl-L-methionine <-> Ubiquinone-8 + S-Adenosyl-homocysteine + 3 H+  (cytosol)
   Genes: pfus:ADJ77_10820 or samy:DB32_003931

3. S-Adenosyl-L-Methionine:3-(All-Trans-Octaprenyl)Benzene-1,2-Diol 2-O-Methyltransferase (rxn03395_c), EC 2.1.1.222
   2-Octaprenyl-6-hydroxyphenol + S-Adenosyl-L-methionine <-> 2-Octaprenyl-6-methoxyphenol + S-Adenosyl-homocysteine + H+  (cytosol)
   Genes: pfus:ADJ77_10820 or samy:DB32_003931

4. S-Adenosyl-L-Methionine:3-Polyprenylcatechol 1-O-Methyltransferase; (rxn33220_c), EC 2.1.1.-, 2.1.1.222
   3-Polyprenylcatechol + S-Adenosyl-L-methionine <-> 2-Polyprenyl-6-methoxyphenol + S-Adenosyl-homocysteine + H+  (cytosol)
   Genes: pfus:ADJ77_10820 or samy:DB32_003931

5. R08781 (rxn15785_c), EC 2.1.1.114, 2.1.1.64
   2-Polyprenyl-3-methyl-5-hydroxy-6-methoxy-1,4-benzoquinone + S-Adenosyl-L-methionine <-> S-Adenosyl-homocysteine + Q  (cytosol)
   Genes: pfus:ADJ77_10820 or samy:DB32_003931

6. R08774 (rxn15783_c), EC 2.1.1.201
   2-Polyprenyl-6-methoxy-1,4-benzoquinone + S-Adenosyl-L-methionine <-> 2-Polyprenyl-3-methyl-6-methoxy-1,4-benzoquinone + S-Adenosyl-homocysteine + H+  (cytosol)
   Genes: bun:Bun01g_16730

7. S-Adenosyl-L-Methione:Demethylmenaquinone Methyltransferase (rxn06831_c), EC 2.1.1.163
   S-Adenosyl-L-methionine + 2dmmq7 <-> S-Adenosyl-homocysteine + H+ + mql7  (cytosol)
   Genes: bun:Bun01g_16730

8. S-adenosyl-L-methione:demethylmenaquinol methyltransferase (rxn16584_c), EC 2.1.1.163
   Demethylmenaquinol + S-Adenosyl-L-methionine <-> S-Adenosyl-homocysteine + H+ + Menaquinol  (cytosol)
   Genes: bun:Bun01g_16730

9. Nadh:Menaquinone Oxidoreductase (rxn11156_c), EC 1.6.5.2
   mql7 + NADH + H+ <-> Menaquinol + NAD  (cytosol)
   Genes: bcz:BCE33L3128

10. Naphthoate Synthase (rxn32673_c), EC 4.1.3.36
   Succinylbenzoyl-CoA + H+ <-> 1,4-Dihydroxy-2-naphthoyl-CoA + H2O  (cytosol)
   Genes: bcae:A4V03_05600

11. 1,4-dihydroxy-2-naphthoyl-CoA hydrolase (rxn25494_c), EC 3.1.2.28
   H2O + 1,4-Dihydroxy-2-naphthoyl-CoA -> CoA + H+ + 1-4-Dihydroxy-2-naphthoate  (cytosol)
   Genes: pet:PEIBARAKI_6760

12. rxn04673 (rxn04673_c), EC 2.5.1.-
   1-4-Dihydroxy-2-naphthoate + Phytyl diphosphate -> Demethylphylloquinone + CO2 + PPi + 2 H+  (cytosol)
   Genes: bcel:BcellWH2_01449

13. rxn04674 (rxn04674_c), EC 2.1.1.163
   S-Adenosyl-L-methionine + Demethylphylloquinone -> Vitamin K1 + S-Adenosyl-homocysteine + H+  (cytosol)
   Genes: bun:Bun01g_16730

14. (1R,6R)-6-hydroxy-2-succinylcyclohexa-2,4-diene-1-carboxylate hydrolyase (2-succinylbenzoate-forming) (rxn20471_c), EC 4.2.1.113
   SHCHC -> Succinylbenzoate + H2O  (cytosol)
   Genes: pfus:ADJ77_01170

15. Tyrosine Transaminase (rxn37937_c), EC 2.6.1.1, 2.6.1.5, 2.6.1.57
   L-Tyrosine + 2-Oxoglutarate <-> p-hydroxyphenylpyruvate + L-Glutamate  (cytosol)
   Genes: bhl:Bache_2087 or tta:Theth_1270 or bun:Bun01g_33850 or bfr:BF0595

16. rxn03397_c, EC 2.1.1.201
   2-Octaprenyl-6-methoxy-1,4-benzoquinone + S-Adenosyl-L-methionine -> 2-Octaprenyl-3-methyl-6-methoxy-1,4-benzoquinone + S-Adenosyl-homocysteine + H+  (cytosol)
   Genes: bun:Bun01g_16730

17. Menf (rxn19940_c), EC 5.4.4.2, 5.4.99.6
   Chorismate <-> Isochorismate  (cytosol)
   Genes: bxy:BXY_40120

18. Sephchc Synthase (rxn17648_c), EC 2.2.1.9
   Isochorismate + 2-Oxoglutarate + H+ -> 2-Succinyl-5-enolpyruvyl-6-hydroxy-3-cyclohexene-1-carboxylate + CO2  (cytosol)
   Genes: tpi:TREPR_2540 or boa:Bovatus_04934

Genes: tpi:TREPR_2540, boa:Bovatus_04934, maq:Maqu_1703, xdo:XDD1_0581, bcz:BCE33L3128, pfus:ADJ77_10820, samy:DB32_003931, bcae:A4V03_05600, bcel:BcellWH2_01449, pfus:ADJ77_01170, bhl:Bache_2087, tta:Theth_1270, bun:Bun01g_33850, bfr:BF0595, pet:PEIBARAKI_6760, bun:Bun01g_16730, bxy:BXY_40120